Xylan Metabolism in an organism or community that the file does not name
Subsystem of SRR9219941.asm1 (Gibbons-Lab/2021_microbiome_course_data), a genome-scale metabolic model of an organism or community that the file does not name. It holds 4 reactions and 1 gene.
The model file names no subsystems; reactions are grouped by the subsystem or pathway that their identifiers have in BiGG, VMH, KEGG or MetaCyc, so a group may be only a fragment of its pathway.

- H2O + Xylan (4 backbone units, 1 glcur side chain) ⇌ D-Glucuronate + Xylotetraose in the cytosol. Alpha-glucuronidase, de-branching xylan, no gene assigned.
- 3 H2O + Xylotetraose ⇌ 4 D-Xylose in the cytosol. Exo-xylosidase, encoded by k141_122_35.
- 2 H2O + Xylotriose ⇌ 3 D-Xylose in the cytosol. Exo-xylosidase, encoded by k141_122_35.
- H2O + Xylobiose ⇌ 2 D-Xylose in the cytosol. Exo-xylosidase, encoded by k141_122_35.